Pathway: Metabolic pathways - Christiangramia salexigens (part 4 of 6)
KEGG pathway grl01100
Organism: Christiangramia salexigens (Prokaryotes > Bacteria > Bacteroidota > Christiangramia)
The steps and any description are KEGG's general ones. This genome's genes are matched to them by orthology.

UDP-MurNAc biosynthesis, Fru-6P => UDP-MurNAc (module M00995, partly present)
4) N-Acetyl-alpha-D-glucosamine 1-phosphate <=> UDP-N-acetyl-alpha-D-glucosamine. Reaction R00416. No gene is listed for this step.
5) UDP-N-acetyl-alpha-D-glucosamine <=> UDP-N-acetyl-3-(1-carboxyvinyl)-D-glucosamine. Phosphoenolpyruvate + UDP-N-acetyl-alpha-D-glucosamine <=> UDP-N-acetyl-3-(1-carboxyvinyl)-D-glucosamine + Orthophosphate (R00660, EC 2.5.1.7). Catalysed by UDP-N-acetylglucosamine 1-carboxyvinyltransferase: LPB144_04280.
6) UDP-N-acetyl-3-(1-carboxyvinyl)-D-glucosamine <=> UDP-N-acetylmuramate. UDP-N-acetylmuramate + NAD+ <=> UDP-N-acetyl-3-(1-carboxyvinyl)-D-glucosamine + NADH + H+ (R03191, EC 1.3.1.98). Catalysed by UDP-N-acetylmuramate dehydrogenase: LPB144_13075. Alternatively: UDP-N-acetylmuramate + NADP+ <=> UDP-N-acetyl-3-(1-carboxyvinyl)-D-glucosamine + NADPH + H+ (R03192, EC 1.3.1.98). Catalysed by UDP-N-acetylmuramate dehydrogenase: LPB144_13075.

Phenylalanine biosynthesis, chorismate => phenylpyruvate => phenylalanine (module M00024, partly present)
1) Chorismate <=> Prephenate (R01715, EC 5.4.99.5). Catalysed by chorismate mutase: LPB144_07535.
2) Prephenate <=> Phenylpyruvate. Prephenate <=> Phenylpyruvate + H2O + CO2 (R01373, EC 4.2.1.51). Catalysed by prephenate dehydratase: LPB144_07550.
3) Phenylpyruvate <=> L-Phenylalanine. L-Phenylalanine + 2-Oxoglutarate <=> Phenylpyruvate + L-Glutamate (R00694, EC 2.6.1.1, 2.6.1.9). Catalysed by aspartate aminotransferase: LPB144_07280, LPB144_13080; histidinol-phosphate aminotransferase: LPB144_03205.

Methionine degradation (module M00035, partly present)
1) L-Methionine <=> S-Adenosyl-L-methionine. Orthophosphate + Diphosphate + S-Adenosyl-L-methionine <=> ATP + L-Methionine + H2O (R00177, EC 2.5.1.6). Catalysed by S-adenosylmethionine synthetase: LPB144_07650.
2) S-Adenosyl-L-methionine <=> S-Adenosyl-L-homocysteine. Reaction R04858. No gene is listed for this step.
3) S-Adenosyl-L-homocysteine <=> L-Homocysteine. S-Adenosyl-L-homocysteine + H2O <=> Adenosine + L-Homocysteine (R00192, EC 3.13.2.1). Catalysed by adenosylhomocysteinase: LPB144_11405.
4) L-Serine + L-Homocysteine <=> L-Cystathionine. L-Serine + L-Homocysteine <=> L-Cystathionine + H2O (R01290, EC 4.2.1.22). Catalysed by cystathionine beta-synthase: LPB144_03055, LPB144_06450.

C1-unit interconversion, prokaryotes (module M00140, partly present)
1) Tetrahydrofolate <=> 5,10-Methylenetetrahydrofolate. 5,10-Methylenetetrahydrofolate + Glycine + H2O <=> Tetrahydrofolate + L-Serine (R00945, EC 2.1.2.1). Catalysed by glycine hydroxymethyltransferase: glyA (LPB144_05885).
2) 5,10-Methylenetetrahydrofolate <=> 5,10-Methenyltetrahydrofolate. 5,10-Methylenetetrahydrofolate + NADP+ <=> 5,10-Methenyltetrahydrofolate + NADPH (R01220, EC 1.5.1.5). Catalysed by methylenetetrahydrofolate dehydrogenase (NADP+) / methenyltetrahydrofolate cyclohydrolase: LPB144_12665.
3) 5,10-Methenyltetrahydrofolate <=> 10-Formyltetrahydrofolate. 5,10-Methenyltetrahydrofolate + H2O <=> 10-Formyltetrahydrofolate + H+ (R01655, EC 3.5.4.9). Catalysed by methylenetetrahydrofolate dehydrogenase (NADP+) / methenyltetrahydrofolate cyclohydrolase: LPB144_12665.
4) 10-Formyltetrahydrofolate <=> Tetrahydrofolate. Reaction R00943. No gene is listed for this step.

C4-dicarboxylic acid cycle, phosphoenolpyruvate carboxykinase type (module M00170, partly present)
1) Phosphoenolpyruvate <=> Oxaloacetate. Orthophosphate + Oxaloacetate <=> H2O + Phosphoenolpyruvate + CO2 (R00345, EC 4.1.1.31). Catalysed by phosphoenolpyruvate carboxylase: LPB144_04085.
2) Oxaloacetate <=> L-Aspartate. L-Aspartate + 2-Oxoglutarate <=> Oxaloacetate + L-Glutamate (R00355, EC 2.6.1.1). Catalysed by aspartate aminotransferase: LPB144_07280, LPB144_13080.
3) L-Aspartate <=> Oxaloacetate. Reaction R00355 (LPB144_07280, LPB144_13080), as in step 2 of module M00170.
4) Oxaloacetate <=> Phosphoenolpyruvate. Reaction R00341 (LPB144_08670), as in step 1 of module M00003.

Propanoyl-CoA metabolism, propanoyl-CoA => succinyl-CoA (module M00741, partly present)
1) Propanoyl-CoA <=> (S)-Methylmalonyl-CoA. ATP + Propanoyl-CoA + HCO3- <=> ADP + Orthophosphate + (S)-Methylmalonyl-CoA (R01859, EC 6.4.1.3). Catalysed by propionyl-CoA carboxylase beta subunit: LPB144_04950.
2) (S)-Methylmalonyl-CoA <=> (R)-Methylmalonyl-CoA. (R)-Methylmalonyl-CoA <=> (S)-Methylmalonyl-CoA (R02765, EC 5.1.99.1). Catalysed by methylmalonyl-CoA/ethylmalonyl-CoA epimerase: LPB144_10300.
3) (R)-Methylmalonyl-CoA <=> Succinyl-CoA (R00833, EC 5.4.99.2). Catalysed by methylmalonyl-CoA mutase: LPB144_01220, LPB144_01225.

Assimilatory sulfate reduction, sulfate => H2S (module M00176, partly present)
1) Sulfate <=> Adenylyl sulfate. ATP + Sulfate <=> Diphosphate + Adenylyl sulfate (R00529, EC 2.7.7.4). Catalysed by sulfate adenylyltransferase subunit 1: LPB144_07610; sulfate adenylyltransferase subunit 2: LPB144_07615.
2) Adenylyl sulfate <=> 3'-Phosphoadenylyl sulfate. Reaction R00509. No gene is listed for this step.
3) 3'-Phosphoadenylyl sulfate <=> Sulfite. Thioredoxin + 3'-Phosphoadenylyl sulfate <=> Thioredoxin disulfide + Sulfite + Adenosine 3',5'-bisphosphate (R02021, EC 1.8.4.8). Catalysed by phosphoadenosine phosphosulfate reductase: LPB144_07620.
4) Sulfite <=> Hydrogen sulfide. Hydrogen sulfide + 6 Oxidized ferredoxin + 3 H2O <=> Sulfite + 6 Reduced ferredoxin + 6 H+ (R00859, EC 1.8.7.1). Catalysed by sulfite reductase (ferredoxin): LPB144_07605.

Isoleucine biosynthesis, pyruvate => 2-oxobutanoate (module M00535, partly present)
1) Pyruvate <=> (R)-2-Methylmalate. Reaction R07399. No gene is listed for this step.
2) (R)-2-Methylmalate <=> 2-Methylmaleate. (R)-2-Methylmalate <=> 2-Methylmaleate + H2O (R03896, EC 4.2.1.35). Catalysed by 3-isopropylmalate/(R)-2-methylmalate dehydratase large subunit: LPB144_01790; 3-isopropylmalate/(R)-2-methylmalate dehydratase small subunit: LPB144_01785.
3) 2-Methylmaleate <=> D-erythro-3-Methylmalate. 2-Methylmaleate + H2O <=> D-erythro-3-Methylmalate (R03898, EC 4.2.1.35). Catalysed by 3-isopropylmalate/(R)-2-methylmalate dehydratase large subunit: LPB144_01790; 3-isopropylmalate/(R)-2-methylmalate dehydratase small subunit: LPB144_01785.
4) D-erythro-3-Methylmalate <=> 2-Oxobutanoate. 2-Oxobutanoate + CO2 + NADH + H+ <=> D-erythro-3-Methylmalate + NAD+ (R00994, EC 1.1.1.85). Catalysed by 3-isopropylmalate dehydrogenase: LPB144_01780.

Serine biosynthesis, glycerate-3P => serine (module M00020, partly present)
1) 3-Phospho-D-glycerate <=> 3-Phosphonooxypyruvate. 3-Phospho-D-glycerate + NAD+ <=> 3-Phosphonooxypyruvate + NADH + H+ (R01513, EC 1.1.1.95). Catalysed by D-3-phosphoglycerate dehydrogenase / 2-oxoglutarate reductase: LPB144_00835, LPB144_04180, LPB144_09515.
2) 3-Phosphonooxypyruvate <=> O-Phospho-L-serine. O-Phospho-L-serine + 2-Oxoglutarate <=> 3-Phosphonooxypyruvate + L-Glutamate (R04173, EC 2.6.1.52). Catalysed by phosphoserine aminotransferase: LPB144_04175.
3) O-Phospho-L-serine <=> L-Serine. Reaction R00582. No gene is listed for this step.

Guanine ribonucleotide degradation, GMP => Urate (module M00959, partly present)
1) GMP <=> Guanosine. GMP + H2O <=> Guanosine + Orthophosphate (R01227, EC 3.1.3.5). Catalysed by 5'-nucleotidase: LPB144_00540; 5'/3'-nucleotidase: LPB144_11900.
2) Guanosine <=> Guanine. Guanosine + Orthophosphate <=> Guanine + alpha-D-Ribose 1-phosphate (R02147, EC 2.4.2.1). Catalysed by purine-nucleoside phosphorylase: LPB144_09095; purine-nucleoside phosphorylase: LPB144_01320.
3) Guanine <=> Xanthine. Reaction R01676. No gene is listed for this step.
4) Xanthine <=> Urate. Reaction R02103 or R02107. No gene is listed for this step.

Lutein biosynthesis, plants, lycopene => lutein (module M01040, partly present)
1) Lycopene <=> delta-Carotene. Reaction R06963. No gene is listed for this step.
2) delta-Carotene <=> alpha-Carotene (R06962, EC 5.5.1.19). Catalysed by lycopene beta-cyclase: LPB144_00245.
3) alpha-Carotene <=> Zeinoxanthin. alpha-Carotene + 2 Reduced ferredoxin + H+ + Oxygen <=> Zeinoxanthin + 2 Oxidized ferredoxin + H2O (R07530, EC 1.14.15.24). Catalysed by beta-carotene 3-hydroxylase: LPB144_00250.
4) Zeinoxanthin <=> Lutein. Reaction R07531. No gene is listed for this step.

Further reactions
- (S)-3-Hydroxyhexadecanoyl-CoA <=> 3-Oxopalmitoyl-CoA. (S)-3-Hydroxyhexadecanoyl-CoA + NAD+ <=> 3-Oxopalmitoyl-CoA + NADH + H+ (R04737, EC 1.1.1.35). Catalysed by 3-hydroxyacyl-CoA dehydrogenase: LPB144_04630.
- 3-Oxopalmitoyl-CoA <=> Tetradecanoyl-CoA + Acetyl-CoA. Tetradecanoyl-CoA + Acetyl-CoA <=> CoA + 3-Oxopalmitoyl-CoA (R03991, EC 2.3.1.16). Catalysed by acetyl-CoA acyltransferase: LPB144_04635.
- (S)-3-Hydroxytetradecanoyl-CoA <=> 3-Oxotetradecanoyl-CoA. (S)-3-Hydroxytetradecanoyl-CoA + NAD+ <=> 3-Oxotetradecanoyl-CoA + NADH (R04739, EC 1.1.1.35). Catalysed by 3-hydroxyacyl-CoA dehydrogenase: LPB144_04630.
- 3-Oxotetradecanoyl-CoA <=> Lauroyl-CoA + Acetyl-CoA. Lauroyl-CoA + Acetyl-CoA <=> CoA + 3-Oxotetradecanoyl-CoA (R03858, EC 2.3.1.16). Catalysed by acetyl-CoA acyltransferase: LPB144_04635.
- (S)-3-Hydroxydodecanoyl-CoA <=> 3-Oxododecanoyl-CoA. (S)-3-Hydroxydodecanoyl-CoA + NAD+ <=> 3-Oxododecanoyl-CoA + NADH + H+ (R04741, EC 1.1.1.35). Catalysed by 3-hydroxyacyl-CoA dehydrogenase: LPB144_04630.
- 3-Oxododecanoyl-CoA <=> Decanoyl-CoA + Acetyl-CoA. Decanoyl-CoA + Acetyl-CoA <=> CoA + 3-Oxododecanoyl-CoA (R04742, EC 2.3.1.16). Catalysed by acetyl-CoA acyltransferase: LPB144_04635.
- (S)-Hydroxydecanoyl-CoA <=> 3-Oxodecanoyl-CoA. (S)-Hydroxydecanoyl-CoA + NAD+ <=> 3-Oxodecanoyl-CoA + NADH + H+ (R04743, EC 1.1.1.35). Catalysed by 3-hydroxyacyl-CoA dehydrogenase: LPB144_04630.
- 3-Oxodecanoyl-CoA <=> Octanoyl-CoA + Acetyl-CoA. Octanoyl-CoA + Acetyl-CoA <=> CoA + 3-Oxodecanoyl-CoA (R03778, EC 2.3.1.16). Catalysed by acetyl-CoA acyltransferase: LPB144_04635.
- (S)-3-Hydroxyoctanoyl-CoA <=> 3-Oxooctanoyl-CoA. (S)-3-Hydroxyoctanoyl-CoA + NAD+ <=> 3-Oxooctanoyl-CoA + NADH + H+ (R04745, EC 1.1.1.35). Catalysed by 3-hydroxyacyl-CoA dehydrogenase: LPB144_04630.
- 3-Oxooctanoyl-CoA <=> Hexanoyl-CoA + Acetyl-CoA. Hexanoyl-CoA + Acetyl-CoA <=> CoA + 3-Oxooctanoyl-CoA (R04747, EC 2.3.1.16). Catalysed by acetyl-CoA acyltransferase: LPB144_04635.
- (S)-Hydroxyhexanoyl-CoA <=> 3-Oxohexanoyl-CoA. (S)-Hydroxyhexanoyl-CoA + NAD+ <=> 3-Oxohexanoyl-CoA + NADH + H+ (R04748, EC 1.1.1.35). Catalysed by 3-hydroxyacyl-CoA dehydrogenase: LPB144_04630.
- 3-Oxohexanoyl-CoA <=> Butanoyl-CoA + Acetyl-CoA. Acetyl-CoA + Butanoyl-CoA <=> CoA + 3-Oxohexanoyl-CoA (R01177, EC 2.3.1.16, 2.3.1.9). Catalysed by acetyl-CoA C-acetyltransferase: LPB144_03990; acetyl-CoA acyltransferase: LPB144_04635.
- Crotonoyl-CoA <=> (S)-3-Hydroxybutanoyl-CoA. (S)-3-Hydroxybutanoyl-CoA <=> Crotonoyl-CoA + H2O (R03026, EC 4.2.1.150). Catalysed by short-chain-enoyl-CoA hydratase: LPB144_10835.
- (S)-3-Hydroxybutanoyl-CoA <=> Acetoacetyl-CoA. (S)-3-Hydroxybutanoyl-CoA + NAD+ <=> Acetoacetyl-CoA + NADH + H+ (R01975, EC 1.1.1.35). Catalysed by 3-hydroxyacyl-CoA dehydrogenase: LPB144_04630.
- 3-Oxopropanoate <=> 3-Hydroxypropanoate. 3-Hydroxypropanoate + NADP+ <=> 3-Oxopropanoate + NADPH + H+ (R09289, EC 1.1.1.-). Catalysed by 3-hydroxy acid dehydrogenase / malonic semialdehyde reductase: LPB144_10005.
- 4-Hydroxy-2-oxopentanoate <=> Pyruvate + Acetaldehyde. Acetaldehyde + Pyruvate <=> 4-Hydroxy-2-oxopentanoate (R00750, EC 4.1.3.39). Catalysed by 4-hydroxy 2-oxovalerate aldolase: LPB144_02155.
- 3-Oxo-OPC8-CoA <=> OPC6-CoA. OPC6-CoA + Acetyl-CoA <=> CoA + 3-Oxo-OPC8-CoA (R07891, EC 2.3.1.16). Catalysed by acetyl-CoA acyltransferase: LPB144_04635.
- 3-Oxo-OPC6-CoA <=> OPC4-CoA. OPC4-CoA + Acetyl-CoA <=> CoA + 3-Oxo-OPC6-CoA (R07895, EC 2.3.1.16). Catalysed by acetyl-CoA acyltransferase: LPB144_04635.
- 3-Oxo-OPC4-CoA <=> (+)-7-Isojasmonic acid CoA. (+)-7-Isojasmonic acid CoA + Acetyl-CoA <=> CoA + 3-Oxo-OPC4-CoA (R07899, EC 2.3.1.16). Catalysed by acetyl-CoA acyltransferase: LPB144_04635.
- (2S)-Ethylmalonyl-CoA <=> (2R)-Ethylmalonyl-CoA (R09979, EC 5.1.99.1). Catalysed by methylmalonyl-CoA/ethylmalonyl-CoA epimerase: LPB144_10300.
- 2-Oxoglutarate <=> L-Glutamate. L-Glutamate + NADP+ + H2O <=> 2-Oxoglutarate + Ammonia + NADPH + H+ (R00248, EC 1.4.1.13, 1.4.1.4). Catalysed by glutamate dehydrogenase (NADP+): LPB144_10940; glutamate synthase (NADPH) large chain: LPB144_12120; glutamate synthase (NADPH) small chain: gltD (LPB144_12115).
- D-Erythrose 4-phosphate + Glycerone phosphate <=> Sedoheptulose 1,7-bisphosphate. Sedoheptulose 1,7-bisphosphate <=> Glycerone phosphate + D-Erythrose 4-phosphate (R01829, EC 4.1.2.13). Catalysed by fructose-bisphosphate aldolase, class II: LPB144_07315.
- 5-Oxopentanoate <=> Glutarate. 5-Oxopentanoate + NAD+ + H2O <=> Glutarate + NADH + H+ (R02401, EC 1.2.1.20). Catalysed by succinate-semialdehyde dehydrogenase / glutarate-semialdehyde dehydrogenase: LPB144_03960.
- Glutaryl-CoA <=> Crotonoyl-CoA. Glutaryl-CoA + Electron-transferring flavoprotein <=> Crotonoyl-CoA + Reduced electron-transferring flavoprotein + CO2 (R02488, EC 1.3.8.6). Catalysed by glutaryl-CoA dehydrogenase: LPB144_07655, LPB144_08565.
- L-2-Aminoadipate 6-semialdehyde <=> L-2-Aminoadipate (R13037). Catalysed by L-aminoadipate-semialdehyde dehydrogenase: LPB144_10035.
- Hydroxypyruvate <=> D-Glycerate. D-Glycerate + NAD+ <=> Hydroxypyruvate + NADH + H+ (R01388, EC 1.1.1.81). Catalysed by glyoxylate/hydroxypyruvate reductase: LPB144_07660.
- Hydroxypyruvate <=> D-Glycerate. D-Glycerate + NADP+ <=> Hydroxypyruvate + NADPH + H+ (R01392, EC 1.1.1.79, 1.1.1.81). Catalysed by glyoxylate/hydroxypyruvate reductase: LPB144_07660.
- Uridine <=> alpha-D-Ribose 1-phosphate. Uridine + Orthophosphate <=> Uracil + alpha-D-Ribose 1-phosphate (R01876, EC 2.4.2.3). Catalysed by uridine phosphorylase: LPB144_03570.
- Thiamin monophosphate <=> Thiamin diphosphate. ATP + Thiamin monophosphate <=> ADP + Thiamin diphosphate (R00617, EC 2.7.4.16). Catalysed by thiamine-monophosphate kinase: LPB144_11165.
- 2-Methoxy-6-all-trans-polyprenyl-1,4-benzoquinol <=> 5-Methoxy-2-methyl-3-(all-trans-polyprenyl)benzene-1,4-diol. S-Adenosyl-L-methionine + 2-Methoxy-6-all-trans-polyprenyl-1,4-benzoquinol <=> S-Adenosyl-L-homocysteine + 5-Methoxy-2-methyl-3-(all-trans-polyprenyl)benzene-1,4-diol (R09737, EC 2.1.1.201). Catalysed by demethylmenaquinone methyltransferase / 2-methoxy-6-polyprenyl-1,4-benzoquinol methylase: LPB144_07295.
- UDP-glucose <=> UDP-glucuronate. UDP-glucose + H2O + 2 NAD+ <=> UDP-glucuronate + 2 NADH + 2 H+ (R00286, EC 1.1.1.22). Catalysed by UDPglucose 6-dehydrogenase: LPB144_02045.
- D-Glucuronate <=> L-Gulonate. L-Gulonate + NADP+ <=> D-Glucuronate + NADPH + H+ (R01481, EC 1.1.1.2). Catalysed by alcohol dehydrogenase (NADP+): LPB144_02685.
- Cob(II)yrinate a,c diamide <=> Adenosyl cobyrinate a,c diamide. 2 ATP + 2 Cob(II)yrinate a,c diamide + [Reduced NADPH---hemoprotein reductase] <=> 2 Triphosphate + 2 Adenosyl cobyrinate a,c diamide + [Oxidized NADPH---hemoprotein reductase] (R12184, EC 2.5.1.17). Catalysed by cob(I)alamin adenosyltransferase: LPB144_06765.
- 2-Hydroxy-6-ketononatrienedioate <=> 2-Hydroxy-2,4-pentadienoate. 2-Hydroxy-6-ketononatrienedioate + H2O <=> 2-Hydroxy-2,4-pentadienoate + Fumarate (R06789, EC 3.7.1.14). Catalysed by 2-hydroxy-6-oxonona-2,4-dienedioate hydrolase: LPB144_12740.
- Phenylacetic acid <=> Phenylacetyl-CoA. ATP + Phenylacetic acid + CoA <=> AMP + Diphosphate + Phenylacetyl-CoA (R02539, EC 6.2.1.30). Catalysed by phenylacetate-CoA ligase: LPB144_03420.
- Phenylacetyl-CoA <=> 2-(1,2-Epoxy-1,2-dihydrophenyl)acetyl-CoA. Phenylacetyl-CoA + Oxygen + NADPH + H+ <=> 2-(1,2-Epoxy-1,2-dihydrophenyl)acetyl-CoA + H2O + NADP+ (R09838, EC 1.14.13.149). Catalysed by ring-1,2-phenylacetyl-CoA epoxidase subunit PaaE: LPB144_10570.
- (3S)-3-Hydroxyadipyl-CoA <=> 3-Oxoadipyl-CoA. (3S)-3-Hydroxyadipyl-CoA + NAD+ <=> 3-Oxoadipyl-CoA + NADH + H+ (R06941, EC 1.1.1.157). Catalysed by 3-hydroxybutyryl-CoA dehydrogenase: LPB144_00655.
- 3-Oxoadipyl-CoA <=> Succinyl-CoA. Succinyl-CoA + Acetyl-CoA <=> CoA + 3-Oxoadipyl-CoA (R00829, EC 2.3.1.16). Catalysed by acetyl-CoA acyltransferase: LPB144_04635.
- Coproporphyrin III <=> Fe-coproporphyrin III. Fe-coproporphyrin III + 2 H+ <=> Coproporphyrin III + Fe2+ (R11329, EC 4.99.1.9). Catalysed by protoporphyrin/coproporphyrin ferrochelatase: LPB144_10810.
- (Z)-But-2-ene-1,2,3-tricarboxylate <=> (2S,3R)-3-Hydroxybutane-1,2,3-tricarboxylate. (2S,3R)-3-Hydroxybutane-1,2,3-tricarboxylate <=> (Z)-But-2-ene-1,2,3-tricarboxylate + H2O (R04425, EC 4.2.1.99). Catalysed by aconitate hydratase A / 2-methylisocitrate dehydratase: LPB144_00235.
- L-Leucine <=> 4-Methyl-2-oxopentanoate. L-Leucine + 2-Oxoglutarate <=> 4-Methyl-2-oxopentanoate + L-Glutamate (R01090, EC 2.6.1.42). Catalysed by branched-chain amino acid aminotransferase: LPB144_04320, LPB144_06905.
- 4-Methyl-2-oxopentanoate + Thiamin diphosphate <=> 3-Methyl-1-hydroxybutyl-ThPP + CO2 (R07601, EC 1.2.4.4). Catalysed by 2-oxoisovalerate dehydrogenase E1 component: LPB144_03590.
- 3-Methyl-1-hydroxybutyl-ThPP + Enzyme N6-(lipoyl)lysine <=> [Dihydrolipoyllysine-residue (2-methylpropanoyl)transferase] S-(3-methylbutanoyl)dihydrolipoyllysine + Thiamin diphosphate (R07602, EC 1.2.4.4). Catalysed by 2-oxoisovalerate dehydrogenase E1 component: LPB144_03590.
- 3-Methylcrotonyl-CoA <=> 3-Methylglutaconyl-CoA. ATP + 3-Methylcrotonyl-CoA + HCO3- <=> ADP + Orthophosphate + 3-Methylglutaconyl-CoA (R04138, EC 6.4.1.4). Catalysed by 3-methylcrotonyl-CoA carboxylase beta subunit: LPB144_06055.
- (S)-3-Hydroxy-3-methylglutaryl-CoA <=> Acetoacetate. (S)-3-Hydroxy-3-methylglutaryl-CoA <=> Acetyl-CoA + Acetoacetate (R01360, EC 4.1.3.4). Catalysed by hydroxymethylglutaryl-CoA lyase: LPB144_00170.
- D-Glyceraldehyde 3-phosphate + Pyruvate <=> 1-Deoxy-D-xylulose 5-phosphate. Pyruvate + D-Glyceraldehyde 3-phosphate <=> 1-Deoxy-D-xylulose 5-phosphate + CO2 (R05636, EC 2.2.1.7). Catalysed by 1-deoxy-D-xylulose-5-phosphate synthase: LPB144_09695.
- Anthraniloyl-CoA <=> 2-Methylquinolin-4-ol. Anthraniloyl-CoA + 2 Malonyl-CoA <=> 2-Methylquinolin-4-ol + 3 CO2 + 3 CoA (R12049, EC 2.3.1.-). Catalysed by acyl carrier protein: LPB144_03375, LPB144_03640, LPB144_10095.
- Indoleglycerol phosphate <=> Indole. Indoleglycerol phosphate <=> Indole + D-Glyceraldehyde 3-phosphate (R02340, EC 4.2.1.20). Catalysed by tryptophan synthase alpha chain: LPB144_13195; tryptophan synthase beta chain: LPB144_13200.
- Acetate <=> Acetyl-CoA. ATP + Acetate + CoA <=> AMP + Diphosphate + Acetyl-CoA (R00235, EC 6.2.1.1). Catalysed by acetyl-CoA synthetase: LPB144_02535.
- 5,10-Methylenetetrahydrofolate <=> 5-Methyltetrahydrofolate. 5-Methyltetrahydrofolate + NAD+ <=> 5,10-Methylenetetrahydrofolate + NADH + H+ (R07168, EC 1.5.1.54). Catalysed by methylenetetrahydrofolate reductase (NADH): LPB144_07570.
- 2-Oxo-3-hydroxy-4-phosphobutanoate <=> O-Phospho-4-hydroxy-L-threonine. O-Phospho-4-hydroxy-L-threonine + 2-Oxoglutarate <=> 2-Oxo-3-hydroxy-4-phosphobutanoate + L-Glutamate (R05085, EC 2.6.1.52). Catalysed by phosphoserine aminotransferase: LPB144_04175.
- 3-Amino-2-oxopropyl phosphate <=> Pyridoxine phosphate. 3-Amino-2-oxopropyl phosphate + 1-Deoxy-D-xylulose 5-phosphate <=> Pyridoxine phosphate + Orthophosphate + 2 H2O (R05838, EC 2.6.99.2). Catalysed by pyridoxine 5-phosphate synthase: LPB144_08090.
- Pyridoxine phosphate <=> Pyridoxal phosphate. Pyridoxine phosphate + Oxygen <=> Hydrogen peroxide + Pyridoxal phosphate (R00278, EC 1.4.3.5). Catalysed by pyridoxamine 5'-phosphate oxidase: LPB144_02860.
- D-Glyceraldehyde 3-phosphate <=> 3-Phospho-D-glycerate. D-Glyceraldehyde 3-phosphate + NADP+ + H2O <=> 3-Phospho-D-glycerate + NADPH + H+ (R01058, EC 1.2.1.9). Catalysed by glyceraldehyde-3-phosphate dehydrogenase (NADP+): LPB144_00840.
- IMP <=> Inosine. IMP + H2O <=> Inosine + Orthophosphate (R01126, EC 3.1.3.5). Catalysed by 5'-nucleotidase: LPB144_00540; 5'/3'-nucleotidase: LPB144_11900.
- AMP <=> Adenosine. AMP + H2O <=> Adenosine + Orthophosphate (R00183, EC 3.1.3.5). Catalysed by 5'-nucleotidase: LPB144_00540; 5'/3'-nucleotidase: LPB144_11900.
- Inosine <=> Hypoxanthine. Inosine + Orthophosphate <=> Hypoxanthine + alpha-D-Ribose 1-phosphate (R01863, EC 2.4.2.1). Catalysed by purine-nucleoside phosphorylase: LPB144_09095; purine-nucleoside phosphorylase: LPB144_01320.
- Thiamin monophosphate <=> Thiamine. Thiamin monophosphate + H2O <=> Thiamine + Orthophosphate (R02135, EC 3.1.3.100). Catalysed by ribosome biogenesis GTPase / thiamine phosphate phosphatase: LPB144_07525.
- L-Tryptophan <=> Tryptamine. L-Tryptophan <=> Tryptamine + CO2 (R00685, EC 4.1.1.105, 4.1.1.28). Catalysed by aromatic-L-amino-acid/L-tryptophan decarboxylase: LPB144_08905.
- ADP-glucose <=> Amylose. ADP-glucose + Amylose <=> ADP + Amylose (R02421, EC 2.4.1.21). Catalysed by starch synthase: LPB144_09375, LPB144_12605.
- Amylose <=> Starch (R02110, EC 2.4.1.18). Catalysed by 1,4-alpha-glucan branching enzyme: LPB144_11740.
- L-Threonine <=> 2-Oxobutanoate. L-Threonine <=> 2-Oxobutanoate + Ammonia (R00996, EC 4.3.1.19). Catalysed by threonine dehydratase: LPB144_01730.
- 7,8-Dihydroneopterin 3'-triphosphate <=> 6-Pyruvoyltetrahydropterin. 7,8-Dihydroneopterin 3'-triphosphate <=> 6-Pyruvoyltetrahydropterin + Triphosphate (R04286, EC 4.2.3.12). Catalysed by 6-pyruvoyltetrahydropterin/6-carboxytetrahydropterin synthase: LPB144_06295, LPB144_10180.
- L-Serine <=> O-Acetyl-L-serine. L-Serine + Acetyl-CoA <=> O-Acetyl-L-serine + CoA (R00586, EC 2.3.1.30). Catalysed by serine O-acetyltransferase: LPB144_03890.
- L-Tyrosine <=> Tyramine. L-Tyrosine <=> Tyramine + CO2 (R00736, EC 4.1.1.28). Catalysed by aromatic-L-amino-acid/L-tryptophan decarboxylase: LPB144_08905.
- Ammonia <=> L-Glutamine. ATP + L-Glutamate + Ammonia <=> ADP + Orthophosphate + L-Glutamine (R00253, EC 6.3.1.2). Catalysed by glutamine synthetase: LPB144_07015.
- (2R)-3-Sulfolactate <=> 3-Sulfopyruvate. (2R)-3-Sulfolactate + NAD+ <=> 3-Sulfopyruvate + NADH + H+ (R07136, EC 1.1.1.37). Catalysed by malate dehydrogenase: LPB144_12860.
- N-Acetylornithine <=> L-Ornithine. N-Acetylornithine + H2O <=> Acetate + L-Ornithine (R00669, EC 3.5.1.16). Catalysed by acetylornithine deacetylase: LPB144_01770.
- 3-Dehydrosphinganine <=> Sphinganine. Sphinganine + NADP+ <=> 3-Dehydrosphinganine + NADPH + H+ (R02978, EC 1.1.1.102). Catalysed by 3-dehydrosphinganine reductase: LPB144_05865.
- L-Serine <=> Pyruvate. L-Serine <=> Pyruvate + Ammonia (R00220, EC 4.3.1.17, 4.3.1.19). Catalysed by L-serine dehydratase: LPB144_01830; threonine dehydratase: LPB144_01730.
- 8-Amino-7-(carboxyamino)nonanoate <=> Dethiobiotin. 8-Amino-7-(carboxyamino)nonanoate + ATP <=> Dethiobiotin + ADP + Orthophosphate (R12934, EC 6.3.3.3). Catalysed by dethiobiotin synthetase: LPB144_09290.
- L-Histidine <=> Hercynine. L-Histidine + 3 S-Adenosyl-L-methionine + H+ <=> Hercynine + 3 S-Adenosyl-L-homocysteine (R01169, EC 2.1.1.44). Catalysed by L-histidine Nalpha-methyltransferase: LPB144_07785.
- UDP-2-acetamido-2-deoxy-alpha-D-ribo-hex-3-uluronate <=> UDP-2-acetamido-3-amino-2,3-dideoxy-alpha-D-glucuronate. UDP-2-acetamido-2-deoxy-alpha-D-ribo-hex-3-uluronate + L-Glutamate <=> UDP-2-acetamido-3-amino-2,3-dideoxy-alpha-D-glucuronate + 2-Oxoglutarate (R10141, EC 2.6.1.98). Catalysed by UDP-2-acetamido-2-deoxy-ribo-hexuluronate aminotransferase: LPB144_07835.
- Decaprenol phosphate + UDP-N-acetyl-D-glucosamine <=> GlcNAc-pyrophosphoryldecaprenol. UDP-N-acetyl-D-glucosamine + Decaprenol phosphate <=> UMP + GlcNAc-pyrophosphoryldecaprenol (R12075, EC 2.7.8.35). Catalysed by UDP-GlcNAc:undecaprenyl-phosphate/decaprenyl-phosphate GlcNAc-1-phosphate transferase: LPB144_08390.
- L-Arginine <=> Agmatine. L-Arginine <=> Agmatine + CO2 (R00566, EC 4.1.1.19). Catalysed by arginine decarboxylase: LPB144_09015.
- 5-Hydroxy-L-tryptophan <=> Serotonin. 5-Hydroxy-L-tryptophan <=> Serotonin + CO2 (R02701, EC 4.1.1.28). Catalysed by aromatic-L-amino-acid/L-tryptophan decarboxylase: LPB144_08905.
- 3,4-Dihydroxy-L-phenylalanine <=> Dopamine. 3,4-Dihydroxy-L-phenylalanine <=> Dopamine + CO2 (R02080, EC 4.1.1.28). Catalysed by aromatic-L-amino-acid/L-tryptophan decarboxylase: LPB144_08905.
- (S)-Malate <=> Pyruvate + CO2. (S)-Malate + NADP+ <=> Pyruvate + CO2 + NADPH + H+ (R00216, EC 1.1.1.40). Catalysed by malate dehydrogenase (oxaloacetate-decarboxylating)(NADP+): LPB144_08240.
- 1-Acyl-sn-glycerol 3-phosphate <=> Phosphatidate. Phosphatidate + CoA <=> 1-Acyl-sn-glycerol 3-phosphate + Acyl-CoA (R02241, EC 2.3.1.51). Catalysed by 1-acyl-sn-glycerol-3-phosphate acyltransferase: LPB144_10690, LPB144_10850.
- Canthaxanthin <=> Phoenicoxanthin. Canthaxanthin + 2 Reduced ferredoxin + H+ + Oxygen <=> Phoenicoxanthin + 2 Oxidized ferredoxin + H2O (R07568, EC 1.14.15.24). Catalysed by beta-carotene 3-hydroxylase: LPB144_00250.
- Phoenicoxanthin <=> Astaxanthin. Phoenicoxanthin + 2 Reduced ferredoxin + H+ + Oxygen <=> Astaxanthin + 2 Oxidized ferredoxin + H2O (R07572, EC 1.14.15.24). Catalysed by beta-carotene 3-hydroxylase: LPB144_00250.
- 1,6-Anhydro-N-acetyl-beta-muramate <=> N-Acetylmuramic acid 6-phosphate. ATP + 1,6-Anhydro-N-acetyl-beta-muramate + H2O <=> ADP + N-Acetylmuramic acid 6-phosphate (R12755, EC 2.7.1.170). Catalysed by anhydro-N-acetylmuramic acid kinase: LPB144_12135.
- dTDP-4-oxo-6-deoxy-D-glucose <=> dTDP-4-amino-4,6-dideoxy-D-galactose. dTDP-4-amino-4,6-dideoxy-D-galactose + 2-Oxoglutarate <=> dTDP-4-oxo-6-deoxy-D-glucose + L-Glutamate (R04438, EC 2.6.1.59). Catalysed by dTDP-4-amino-4,6-dideoxygalactose transaminase: LPB144_02065.
- Prephenate <=> 3-(4-Hydroxyphenyl)pyruvate. Prephenate + NAD+ <=> 3-(4-Hydroxyphenyl)pyruvate + CO2 + NADH + H+ (R01728, EC 1.3.1.12). Catalysed by prephenate dehydrogenase: LPB144_07540.
- Succinate semialdehyde <=> Succinate. Succinate semialdehyde + NAD+ + H2O <=> Succinate + NADH + H+ (R00713, EC 1.2.1.16). Catalysed by succinate-semialdehyde dehydrogenase / glutarate-semialdehyde dehydrogenase: LPB144_03960.
- Succinate semialdehyde <=> Succinate. Succinate semialdehyde + NADP+ + H2O <=> Succinate + NADPH + H+ (R00714, EC 1.2.1.16, 1.2.1.79). Catalysed by succinate-semialdehyde dehydrogenase / glutarate-semialdehyde dehydrogenase: LPB144_03960.
- alpha-D-Glucose 6-phosphate <=> D-Glucose 1-phosphate. D-Glucose 1-phosphate <=> alpha-D-Glucose 6-phosphate (R00959, EC 5.4.2.2). Catalysed by phosphoglucomutase: LPB144_04580.
- L-Arogenate <=> L-Phenylalanine. L-Arogenate <=> L-Phenylalanine + H2O + CO2 (R00691, EC 4.2.1.51). Catalysed by prephenate dehydratase: LPB144_07550.
- L-Glutamate 5-semialdehyde <=> L-Glutamate. L-Glutamate 5-semialdehyde + NADP+ + H2O <=> L-Glutamate + NADPH + H+ (R13148, EC 1.2.1.88). Catalysed by 1-pyrroline-5-carboxylate dehydrogenase: LPB144_07250.
- D-Glucose 1-phosphate <=> D-Glucose 6-phosphate (R08639, EC 5.4.2.2). Catalysed by phosphoglucomutase: LPB144_04580.
- GDP-4-dehydro-6-deoxy-D-mannose <=> GDP-L-fucose. GDP-L-fucose + NADP+ <=> GDP-4-dehydro-6-deoxy-D-mannose + NADPH + H+ (R05692, EC 1.1.1.271). Catalysed by GDP-L-fucose synthase: LPB144_08450.
- UDP-N-acetyl-alpha-D-glucosamine <=> UDP-N-acetyl-D-mannosamine (R00420, EC 5.1.3.14). Catalysed by UDP-N-acetylglucosamine 2-epimerase (non-hydrolysing): LPB144_08435.
- Hexadecanoic acid <=> Palmitoyl-CoA. ATP + Hexadecanoic acid + CoA <=> AMP + Palmitoyl-CoA + Diphosphate (R01280, EC 6.2.1.3). Catalysed by long-chain-fatty-acid---CoA ligase: LPB144_04620.
- D-Ribose 5-phosphate <=> 5-Phospho-alpha-D-ribose 1-diphosphate. ATP + D-Ribose 5-phosphate <=> AMP + 5-Phospho-alpha-D-ribose 1-diphosphate (R01049, EC 2.7.6.1). Catalysed by ribose-phosphate pyrophosphokinase: LPB144_09570.
- 2-Oxoadipate <=> Glutaryl-CoA. 2-Oxoadipate + CoA + NAD+ <=> Glutaryl-CoA + CO2 + NADH + H+ (R01933, EC 1.2.1.-). Catalysed by dihydrolipoyl dehydrogenase: LPB144_01505, LPB144_02715; 2-oxoglutarate dehydrogenase E2 component (dihydrolipoamide succinyltransferase): LPB144_05830, LPB144_11370.
- Malonyl-[acyl-carrier protein] + Hexadecanoyl-[acp] <=> 3-Oxostearoyl-[acp]. Hexadecanoyl-[acp] + Malonyl-[acyl-carrier protein] <=> 3-Oxostearoyl-[acp] + Acyl-carrier protein + CO2 (R07762, EC 2.3.1.179, 2.3.1.41). Catalysed by 3-oxoacyl-[acyl-carrier-protein] synthase I: LPB144_03365, LPB144_03635; 3-oxoacyl-[acyl-carrier-protein] synthase II: LPB144_10090.
- 3-Oxostearoyl-[acp] <=> (3R)-3-Hydroxyoctadecanoyl-[acyl-carrier protein]. 3-Oxostearoyl-[acp] + NADPH + H+ <=> (3R)-3-Hydroxyoctadecanoyl-[acyl-carrier protein] + NADP+ (R07763, EC 1.1.1.100). Catalysed by 3-oxoacyl-[acyl-carrier protein] reductase: LPB144_03180, LPB144_03345, LPB144_03910.
- (3R)-3-Hydroxyoctadecanoyl-[acyl-carrier protein] <=> (2E)-Octadecenoyl-[acp]. (3R)-3-Hydroxyoctadecanoyl-[acyl-carrier protein] <=> (2E)-Octadecenoyl-[acp] + H2O (R07764, EC 2.3.1.-, 4.2.1.-). Catalysed by 3-hydroxyacyl-[acyl-carrier-protein] dehydratase: LPB144_03400, LPB144_03630.
- (2E)-Octadecenoyl-[acp] <=> Octadecanoyl-[acyl-carrier protein]. (2E)-Octadecenoyl-[acp] + NADH + H+ <=> Octadecanoyl-[acyl-carrier protein] + NAD+ (R07765, EC 1.3.1.9). Catalysed by enoyl-[acyl-carrier protein] reductase I: LPB144_00590; enoyl-[acyl-carrier protein] reductase II: LPB144_05725.
